propene degradation in Zea mays
Subsystem of Evidenced-Zma-Model_SEED_model (cropsinsilico/tissue-specific-FBA-models), a genome-scale metabolic model of Zea mays. It holds 4 reactions.
The model file names no subsystems; reactions are grouped by the subsystem or pathway that their identifiers have in BiGG, VMH, KEGG or MetaCyc, so a group may be only a fragment of its pathway.

reaction | equation | compartment | EC | gene rule | PMID
alkene,NADH:oxygen oxidoreductase | Propene + H+ + O2 + NADH => (S)-1,2-Epoxypropane + H2O + NAD | cytosol_0 | 1.14.13.69 | unknown gene | -
S-2-hydroxypropyl-CoM 2-mercaptoethanesulfonate lyase epoxyalkane-ring-forming | CoM + (S)-1,2-Epoxypropane => 2-(S)-Hydroxypropyl-CoM | cytosol_0 | 4.4.1.23 | unknown gene | -
2-(2-(S)-Hydroxypropylthio)ethanesulfonate dehydrogenase | 2-(S)-Hydroxypropyl-CoM + NAD => 2-Oxopropyl-CoM + NADH + H+ | cytosol_0 | 1.1.1.269 | unknown gene | -
2-mercaptoethanesulfonate acetoacetate NADP oxidoreductase decarboxylating | 2-Oxopropyl-CoM + NADPH + CO2 => CoM + Acetoacetate + NADP | cytosol_0 | 1.8.1.5 | unknown gene | -